Cardiolipin Biosynthesis CL(12:0/i-18:0/i-18:0/20:0) (PW270828)

Organism: Mus musculus
Category: Metabolic
Propagated by homology from PW196330

Summary
Cardiolipin (CL) is an important component of the inner mitochondrial membrane where it constitutes about 20% of the total lipid composition. It is essential for the optimal function of numerous enzymes that are involved in mitochondrial energy metabolism (Wikipedia). Cardiolipin biosynthesis occurs mainly in the mitochondria, but there also exists an alternative synthesis route for CDP-diacylglycerol that takes place in the endoplasmic reticulum. This second route may supplement this pathway. All membrane-localized enzymes are coloured dark green in the image. First, dihydroxyacetone phosphate (or glycerone phosphate) from glycolysis is used by the cytosolic enzyme glycerol-3-phosphate dehydrogenase [NAD(+)] to synthesize sn-glycerol 3-phosphate. Second, the mitochondrial outer membrane enzyme glycerol-3-phosphate acyltransferase esterifies an acyl-group to the sn-1 position of sn-glycerol 3-phosphate to form 1-acyl-sn-glycerol 3-phosphate (lysophosphatidic acid or LPA). Third, the enzyme 1-acyl-sn-glycerol-3-phosphate acyltransferase converts LPA into phosphatidic acid (PA or 1,2-diacyl-sn-glycerol 3-phosphate) by esterifying an acyl-group to the sn-2 position of the glycerol backbone. PA is then transferred to the inner mitochondrial membrane to continue cardiolipin synthesis. Fourth, magnesium-dependent phosphatidate cytidylyltransferase catalyzes the conversion of PA into CDP-diacylglycerol. Fifth, CDP-diacylglycerol--glycerol-3-phosphate 3-phosphatidyltransferase synthesizes phosphatidylglycerophosphate (PGP). Sixth, phosphatidylglycerophosphatase and protein-tyrosine phosphatase dephosphorylates PGP to form phosphatidylglycerol (PG). Last, cardiolipin synthase catalyzes the synthesis of cardiolipin by transferring a phosphatidyl group from a second CDP-diacylglycerol to PG. It requires a divalent metal cation cofactor.

Reactions among these elements
1. Dihydroxyacetone phosphate + NADH => Glycerol 3-phosphate + NAD; catalyst: Glycerol-3-phosphate dehydrogenase [NAD(+)], cytoplasmic (Gpd1)
2. Lauroyl-CoA + Glycerol 3-phosphate => Coenzyme A + LysoPA(12:0/0:0); catalyst: Glycerol-3-phosphate acyltransferase (Gpam), glycerol-3-phosphate acyltransferase

Proteins
Glycerol-3-phosphate dehydrogenase [NAD(+)], cytoplasmic (Gpd1, P13707); Glycerol-3-phosphate dehydrogenase [NAD(+)], cytoplasmic (Gpd1, Q5DTS5); 1-Acyl-sn-glycerol-3-phosphate acyltransferase epsilon (Agpat5, Q9D1E8); 1-acyl-sn-glycerol-3-phosphate acyltransferase epsilon (Agpat5, Q8CGN6); Phosphatidate cytidylyltransferase 2 (Cds2, Q99L43); Phosphatidate cytidylyltransferase 2 (Cds2, Q6NSU1); CDP-diacylglycerol--glycerol-3-phosphate 3-phosphatidyltransferase, mitochondrial (Pgs1, Q8BHF7); CDP-diacylglycerol--glycerol-3-phosphate 3-phosphatidyltransferase, mitochondrial (Pgs1, Q8R4R7); Phosphatidylglycerophosphatase and protein-tyrosine phosphatase 1 (Ptpmt1, Q66GT5); Phosphatidylglycerophosphatase and protein-tyrosine phosphatase 1 (Ptpmt1, Q9D622); Glycerol-3-phosphate acyltransferase

Genes in the diagram
Gpam

Metabolites
Coenzyme A; Cytidine monophosphate; Cytidine triphosphate; Dihydroxyacetone phosphate; Glycerol 3-phosphate; Hydrogen Ion; Isooctadecanoyl-CoA; Lauroyl-CoA; LysoPA(12:0/0:0); NAD; NADH; PG(16:0/16:0); Phosphate; Pyrophosphate; Water